One subsystem of M2_S150.asm1 (Gibbons-Lab/2023_cdiff_venturelli), a genome-scale metabolic model of an organism or community that the file does not name: 3 reactions and 1 gene.
The model file names no subsystems; reactions are grouped by the subsystem or pathway that their identifiers have in BiGG, VMH, KEGG or MetaCyc, so a group may be only a fragment of its pathway.

1. Fatty acid  CoA ligase  hexadecanoate, EC 6.2.1.3
   ATP + Coenzyme A + Hexadecanoate (n-C16:0) -> AMP + Palmitoyl-CoA (n-C16:0CoA) + Diphosphate  (cytosol)
   Genes: M2_S150_k141_16_127
   Rhea 30751, 30752; KEGG R01280; MetaNetX MNXR99153

2. Fatty acid  CoA ligase  hexadecenoate
   ATP + Coenzyme A + Hexadecenoate (n-C16:1) -> AMP + Hexadecenoyl-CoA (n-C16:1CoA) + Diphosphate  (cytosol)
   Genes: M2_S150_k141_16_127
   MetaNetX MNXR99156

3. Fatty acid  CoA ligase  octadecenoate
   ATP + Coenzyme A + Octadecenoate (n-C18:1) -> AMP + Octadecenoyl-CoA (n-C18:1CoA) + Diphosphate  (cytosol)
   Genes: M2_S150_k141_16_127
   MetaNetX MNXR99168

Subsystem: Fatty acid activation